output (mishakula-group/BioEMMA_article): beta-D-glucuronide and D-glucuronate degradation
Organism: an organism or community that the file does not name
8 reactions and 2 genes.

- D-Galacturonate <-> D-Tagaturonate in the cytosol. D-Galacturonate aldose-ketose-isomerase (EC 5.3.1.12), encoded by BJKHBEAE_01900.
- galacturonate <-> D-Tagaturonate in the cytosol. D-Galacturonate aldose-ketose-isomerase (EC 5.3.1.12), encoded by BJKHBEAE_01900.
- H2O + Luteolin 7-O-[beta-D-glucuronosyl-(1->2)-beta-D-glucuronide]-4'-O-beta-D- glucuronide -> Glucuronate + Luteolin 7-O-beta-D-diglucuronide in the cytosol. beta-D-glucuronoside glucuronosohydrolase (EC 3.2.1.31), encoded by BJKHBEAE_00375.
- Glucuronate <-> D-Fructuronate in the cytosol. D-glucuronate aldose-ketose-isomerase (EC 5.3.1.12), encoded by BJKHBEAE_01900.
- beta-D-Glucuronic acid <-> D-Fructuronate in the cytosol. D-glucuronate aldose-ketose-isomerase (EC 5.3.1.12), encoded by BJKHBEAE_01900.
- H2O + SN-38G -> Glucuronate + SN-38 in the cytosol. SN38 glucuronide glucuronosohydrolase (EC 3.2.1.31), encoded by BJKHBEAE_00375.
- H2O + Luteolin 7-O-[beta-D-glucuronosyl-(1->2)-beta-D-glucuronide]-4'-O-beta-D- glucuronide -> Luteolin 7-O-beta-D-diglucuronide + beta-D-Glucuronic acid in the cytosol. beta-D-glucuronoside glucuronosohydrolase (EC 3.2.1.31), encoded by BJKHBEAE_00375.
- H2O + SN-38G -> SN-38 + beta-D-Glucuronic acid in the cytosol. SN38 glucuronide glucuronosohydrolase (EC 3.2.1.31), encoded by BJKHBEAE_00375.